SRR9219833.asm1 (Gibbons-Lab/2021_microbiome_course_data): Transport, solvent extrusion
Organism: an organism or community that the file does not name
3 reactions and 2 genes.
The model file names no subsystems; reactions are grouped by the subsystem or pathway that their identifiers have in BiGG, VMH, KEGG or MetaCyc, so a group may be only a fragment of its pathway.

1. Chloramphenicol extrusion via ABC system (CMtexabc)
   ATP [cytosol] + Chloramphenicol [cytosol] + H2O [cytosol] → ADP [cytosol] + Chloramphenicol [extracellular space] + H+ [cytosol] + Phosphate [cytosol]
   Genes: k141_16_497

2. Formaldehyde extrusion  pp (FALDtpp2)
   Formaldehyde [cytosol] + H+ [periplasm] → Formaldehyde [periplasm] + H+ [cytosol]
   Genes: k141_30_153

3. Phenylethanol extrusiont via ABC system (PEALtabc)
   ATP [cytosol] + H2O [cytosol] + Phenylethyl alcohol [cytosol] → ADP [cytosol] + H+ [cytosol] + Phenylethyl alcohol [extracellular space] + Phosphate [cytosol]
   Genes: k141_16_497